One subsystem of AOryzifermentans (Anna-cell/mimeco), a genome-scale metabolic model of an organism or community that the file does not name: 19 reactions and 10 genes.

1. 2-phospho-D-glycerate hydro-lyase (phosphoenolpyruvate-forming), EC 4.2.1.11
   2-Phospho-D-glycerate ⇌ H2O + Phosphoenolpyruvate  (cytosol)
   Genes: WP_035351467.1

2. ATP:pyruvate 2-O-phosphotransferase, EC 2.7.1.40
   H+ + ADP + Phosphoenolpyruvate → Pyruvate + ATP  (cytosol)
   Genes: WP_006117137.1

3. GTP:pyruvate 2-O-phosphotransferase, EC 2.7.1.40
   H+ + Phosphoenolpyruvate + GDP → Pyruvate + GTP  (cytosol)
   Genes: WP_006117137.1

4. CTP:pyruvate 2-O-phosphotransferase, EC 2.7.1.40
   H+ + Phosphoenolpyruvate + CDP → Pyruvate + CTP  (cytosol)
   Genes: WP_006117137.1

5. UTP:pyruvate 2-O-phosphotransferase, EC 2.7.1.40
   H+ + UDP + Phosphoenolpyruvate → Pyruvate + UTP  (cytosol)
   Genes: WP_006117137.1

6. ITP:pyruvate 2-O-phosphotransferase, EC 2.7.1.40
   H+ + Phosphoenolpyruvate + IDP → Pyruvate + ITP  (cytosol)
   Genes: WP_006117137.1

7. dATP:pyruvate 2-O-phosphotransferase, EC 2.7.1.40
   H+ + Phosphoenolpyruvate + dADP → Pyruvate + dATP  (cytosol)
   Genes: WP_006117137.1

8. dGTP:pyruvate 2-O-phosphotransferase, EC 2.7.1.40
   H+ + Phosphoenolpyruvate + dGDP → Pyruvate + dGTP  (cytosol)
   Genes: WP_006117137.1

9. NTP:pyruvate O2-phosphotransferase, EC 2.7.1.40
   H+ + Phosphoenolpyruvate + NDP → Pyruvate + NTP  (cytosol)
   Genes: WP_006117137.1

10. D-fructose-1,6-bisphosphate D-glyceraldehyde-3-phosphate-lyase (glycerone-phosphate-forming), EC 4.1.2.13, 4.1.2.7
   D-fructose-1,6-bisphosphate ⇌ Glycerone-phosphate + Glyceraldehyde3-phosphate  (cytosol)

11. D-glyceraldehyde-3-phosphate aldose-ketose-isomerase, EC 5.3.1.1
   Glyceraldehyde3-phosphate ⇌ Glycerone-phosphate  (cytosol)
   Genes: WP_089178954.1

12. Sedoheptulose 1,7-bisphosphate D-glyceraldehyde-3-phosphate-lyase, EC 4.1.2.13, 4.1.2.7
   Sedoheptulose 1,7-bisphosphate ⇌ Glycerone-phosphate + D-Erythrose4-phosphate  (cytosol)

13. D-Fructose 1-phosphate D-glyceraldehyde-3-phosphate-lyase, EC 4.1.2.13, 4.1.2.7
   D-fructose-1-phosphate ⇌ Glycerone-phosphate + D-Glyceraldehyde  (cytosol)

14. beta-D-fructose-1,6-bisphosphate D-glyceraldehyde-3-phosphate-lyase (glycerone-phosphate-forming), EC 4.1.2.13, 4.1.2.7
   1,6-di-O-phosphonato-beta-D-fructofuranose ⇌ Glycerone-phosphate + Glyceraldehyde3-phosphate  (cytosol)

15. D-glyceraldehyde 3-phosphate:NADP+ oxidoreductase, EC 1.2.1.9
   H2O + NADP + Glyceraldehyde3-phosphate → 2 H+ + NADPH + 3-Phosphoglycerate  (cytosol)
   Genes: WP_063353568.1 or WP_089179393.1 or WP_089179402.1 or WP_089179531.1

16. ATP:3-phospho-D-glycerate 1-phosphotransferase, EC 2.7.2.3
   ATP + 3-Phosphoglycerate ⇌ ADP + 1,3-Bisphospho-D-glycerate  (cytosol)
   Genes: WP_006116627.1

17. D-Glyceraldehyde-3-phosphate:NAD+ oxidoreductase(phosphorylating), EC 1.2.1.12
   Phosphate + NAD + Glyceraldehyde3-phosphate ⇌ H+ + NADH + 1,3-Bisphospho-D-glycerate  (cytosol)
   Genes: WP_006116628.1

18. 2-Phospho-D-glycerate 2,3-phosphomutase, EC 5.4.2.12
   2-Phospho-D-glycerate ⇌ 3-Phosphoglycerate  (cytosol)
   Genes: WP_089178852.1

19. 3-Phospho-D-erythronate hydro-lyase, EC 4.2.1.11
   3-Phospho-D-erythronate ⇌ H2O + Phosphoenol-4-deoxy-3-tetrulosonate  (cytosol)
   Genes: WP_035351467.1

Genes: WP_006117137.1, WP_035351467.1, WP_089178954.1, WP_063353568.1, WP_089179393.1, WP_089179402.1, WP_089179531.1, WP_006116628.1, WP_006116627.1, WP_089178852.1

Subsystem: glycolysis IV (plant cytosol)